A KEGG organism pathway
Organism: Streptococcus iniae SF1 (Prokaryotes > Bacteria > Bacilli > Streptococcus)
Projected from a reference pathway through KEGG orthologs, so not all of it need apply to this organism.

## Reactions
  L-Leucine <=> 4-Methyl-2-oxopentanoate. L-Leucine + 2-Oxoglutarate <=> 4-Methyl-2-oxopentanoate + L-Glutamate (R01090, EC 2.6.1.42). Catalysed by branched-chain amino acid aminotransferase: K710_0864.
  Enzyme N6-(dihydrolipoyl)lysine => Enzyme N6-(lipoyl)lysine. Enzyme N6-(dihydrolipoyl)lysine + NAD+ <=> Enzyme N6-(lipoyl)lysine + NADH + H+ (R07618, EC 1.8.1.4). Catalysed by dihydrolipoyl dehydrogenase: K710_0785.
  2-Methylacetoacetyl-CoA => Propanoyl-CoA + Acetyl-CoA. Propanoyl-CoA + Acetyl-CoA <=> CoA + 2-Methylacetoacetyl-CoA (R00927, EC 2.3.1.16). Catalysed by acetyl-CoA acyltransferase: K710_0704.
  Acetyl-CoA <=> Acetoacetyl-CoA. 2 Acetyl-CoA <=> CoA + Acetoacetyl-CoA (R00238, EC 2.3.1.16). Catalysed by acetyl-CoA acyltransferase: K710_0704.
  Acetyl-CoA + Acetoacetyl-CoA => (S)-3-Hydroxy-3-methylglutaryl-CoA. (S)-3-Hydroxy-3-methylglutaryl-CoA + CoA <=> Acetyl-CoA + H2O + Acetoacetyl-CoA (R01978, EC 2.3.3.10). Catalysed by hydroxymethylglutaryl-CoA synthase: K710_1152.
  L-Valine <=> 3-Methyl-2-oxobutanoic acid. L-Valine + 2-Oxoglutarate <=> 3-Methyl-2-oxobutanoic acid + L-Glutamate (R01214, EC 2.6.1.42). Catalysed by branched-chain amino acid aminotransferase: K710_0864.
  L-Isoleucine <=> (S)-3-Methyl-2-oxopentanoic acid. L-Isoleucine + 2-Oxoglutarate <=> (S)-3-Methyl-2-oxopentanoic acid + L-Glutamate (R02199, EC 2.6.1.42). Catalysed by branched-chain amino acid aminotransferase: K710_0864.

The pathway described above: Valine, leucine and isoleucine degradation - Streptococcus iniae SF1
KEGG pathway sik00280
Class: Metabolism > Amino acid metabolism
